Selenoamino acid metabolism in Klebsiella pneumoniae UHKPC04
Subsystem of AGORA2 Klebsiella pneumoniae UHKPC04, a genome-scale metabolic model of Klebsiella pneumoniae UHKPC04, version 2.01. It holds 5 reactions and 9 genes.
Reactions are grouped by the subsystem they have in other AGORA2 strains.

reaction | equation | compartment | EC | gene rule | PMID
Cystathionine Gamma-Lyase | H2O + selenomethionine <-> 2-Oxobutanoate + Methaneselenol + Ammonium | cytoplasm | 4.4.1.1 | 1284823.3.2180.peg | -
Se-Adenosylselenohomocysteine Hydrolase | H2O + Se-Adenosylselenohomocysteine -> Adenosine + Selenohomocysteine | cytoplasm | 3.3.1.1 | WP_002893884.1 or HK33_RS23340 or WP_002890202.1 | -
Selanocystathionine Beta-Synthase | Selenohomocysteine + L-serine -> H2O + Selenocystathionine | cytoplasm | 4.2.1.22 | HK33_RS16030 or WP_004150913.1 | -
Selenophosphate Synthase | ATP + H2O + Selenide -> AMP + phosphate + Selenophosphate | cytoplasm | 2.7.9.3 | HK33_RS00745 or WP_002920552.1 | -
selenocysteine synthase | Selenophosphate + L-Seryl-tRNA(Sec) -> H+ + phosphate + L-Selenocysteinyl-tRNA(Sec) | cytoplasm | 2.9.1.1 | WP_004151211.1 | -

Genes: 1284823.3.2180.peg, WP_002893884.1, HK33_RS23340, WP_002890202.1, WP_004151211.1, HK33_RS16030, WP_004150913.1, HK33_RS00745, WP_002920552.1